Path2Models BMID000000140900: Phosphonate and phosphinate metabolism
Organism: Hyphomicrobium denitrificans (strain ATCC 51888 / DSM 1869 / NCIB 11706 / TK 0415)
2 reactions and 2 genes.
The model assigns no subsystems; reactions are grouped by the KEGG pathway of their KEGG reaction, so a group may be only a fragment of its pathway. Arrows are two-way because the pipeline did not curate directions.

1. Phosphonoacetate phosphonohydrolase (MNXR6705_i), EC 3.11.1.2
   H2O + hydrogen phosphonatoacetate(2-) <-> H(+) + acetate + phosphate  (intracellular)
   Genes: Hden_2194
   KEGG R00318

2. alpha-D-Ribose-1,2-cyclic-phosphate-5-phosphate + H2O <=> D-Ribose 1,5-bisphosphate (R10205_i), EC 3.1.4.55
   kegg_C20440 + H2O <-> alpha-D-ribose 1,5-bisphosphate  (intracellular)
   Genes: Hden_1727
   KEGG R10205